Ascorbate and aldarate metabolism in Escherichia coli KTE82
Subsystem of AGORA2 Escherichia coli KTE82, a genome-scale metabolic model of Escherichia coli KTE82, version 2.01. It holds 8 reactions and 11 genes.

1. 2-Dehydro-3-deoxy-L-arabinonate hydro-lyase, EC 4.2.1.43
   2-Dehydro-3-deoxy-L-pentonate → 2,5-Dioxopentanoate + H2O  (cytosol)
   Genes: WP_000048190.1 or WGM_RS12700

2. L-ascorbate 6-phosphate lactonase, EC 3.1.1.-
   L-ascorbate-6-phosphate + H2O → 3-keto-L-gulonate-6-phosphate + H+  (cytosol)
   Genes: WGM_RS01990

3. galactarate dehydratase, EC 4.2.1.42
   D-Galactarate → 5-Dehydro-4-deoxy-D-glucarate + H2O  (cytosol)
   Genes: WGM_RS07350 or (WP_001226594.1 or WGM_RS03970)

4. 5-dehydro-4-deoxyglucarate aldolase, EC 4.1.2.20
   5-Dehydro-4-deoxy-D-glucarate → 2-Hydroxy-3-oxopropanoate + Pyruvate  (cytosol)
   Genes: WGM_RS07360

5. 2-dehydro-3-deoxyglucarate aldolase (EC 4.1.2.20)
   2-Hydroxy-3-oxopropanoate + Pyruvate ⇌ 2-Dehydro-3-deoxy-D-glucarate  (cytosol)
   Genes: WGM_RS07360

6. glucarate dehydratase, EC 4.2.1.40
   D-glucarate(2-) → 5-Dehydro-4-deoxy-D-glucarate + H2O  (cytosol)
   Genes: WP_000098243.1 or WGM_RS09040 or WP_000211753.1

7. D-glucarate hydro-lyase, EC 4.2.1.40
   D-glucarate(2-) → 2-Dehydro-3-deoxy-D-glucarate + H2O  (cytosol)
   Genes: WP_000211753.1 or WGM_RS09040 or WP_000098243.1

8. L-Gulono-1,4-lactone lactonohydrolase
   L-gulono-1,4-lactone + H2O ⇌ L-gulonate + H+  (cytosol)
   Genes: WP_000635534.1

Genes: WP_000048190.1, WGM_RS12700, WGM_RS07360, WGM_RS01990, WGM_RS07350, WP_001226594.1, WGM_RS03970, WP_000098243.1, WGM_RS09040, WP_000211753.1, WP_000635534.1